Cardiolipin Biosynthesis CL(i-13:0/i-19:0/i-15:0/a-21:0) (SMP0059345, PW060284)

Organism: Homo sapiens
Category: Disease

Reactions
1. NADH + Dihydroxyacetone phosphate + Hydrogen Ion => NAD + Glycerol 3-phosphate; catalysed by Glycerol-3-phosphate dehydrogenase [NAD(+)], cytoplasmic (GPD1)
2. Isotridecanoyl-CoA + Glycerol 3-phosphate => Coenzyme A + LPA(i-13:0/0:0); catalysed by Glycerol-3-phosphate acyltransferase 1, mitochondrial (GPAM)
3. LPA(i-13:0/0:0) + Isononadecanoyl-CoA => Coenzyme A + PA(i-13:0/i-19:0); catalysed by 1-acyl-sn-glycerol-3-phosphate acyltransferase epsilon (AGPAT5)
4. Cytidine triphosphate + PA(i-13:0/i-19:0) => CDP-DG(i-13:0/i-19:0) + Pyrophosphate; catalysed by Phosphatidate cytidylyltransferase 2 (CDS2); EC 2.7.7.41
5. CDP-DG(i-13:0/i-19:0) + Glycerol 3-phosphate => PGP(i-13:0/i-19:0) + Cytidine monophosphate; catalysed by CDP-diacylglycerol--glycerol-3-phosphate 3-phosphatidyltransferase, mitochondrial (PGS1); EC 2.7.8.5
6. PGP(i-13:0/i-19:0) + Water => PG(i-13:0/i-19:0) + Phosphate; catalysed by Phosphatidylglycerophosphatase and protein-tyrosine phosphatase 1 (PTPMT1)
7. PG(i-13:0/i-19:0) + CDP-DG(i-15:0/a-21:0) => Cytidine monophosphate + CL(i-13:0/i-19:0/i-15:0/a-21:0); catalysed by Cardiolipin synthase (CRLS1)

Linked pathways
Glycolysis via Dihydroxyacetone phosphate

Proteins
Phosphatidate cytidylyltransferase 2 (CDS2, O95674); Cardiolipin synthase (CRLS1, Q9UJA2); CDP-diacylglycerol--glycerol-3-phosphate 3-phosphatidyltransferase, mitochondrial (PGS1, Q32NB8); Glycerol-3-phosphate acyltransferase 1, mitochondrial (GPAM, Q9HCL2); Glycerol-3-phosphate dehydrogenase [NAD(+)], cytoplasmic (GPD1, P21695); Phosphatidylglycerophosphatase and protein-tyrosine phosphatase 1 (PTPMT1, Q8WUK0); 1-acyl-sn-glycerol-3-phosphate acyltransferase epsilon (AGPAT5, Q9NUQ2)

Metabolites
CDP-DG(i-13:0/i-19:0); CDP-DG(i-15:0/a-21:0); CL(i-13:0/i-19:0/i-15:0/a-21:0); Coenzyme A; Cytidine monophosphate; Cytidine triphosphate; Dihydroxyacetone phosphate; Glycerol 3-phosphate; Hydrogen Ion; Isononadecanoyl-CoA; Isotridecanoyl-CoA; LPA(i-13:0/0:0); NAD; NADH; PA(i-13:0/i-19:0); PG(i-13:0/i-19:0); PGP(i-13:0/i-19:0); Phosphate; Pyrophosphate; Water

Description
Cardiolipin (CL) is an important component of the inner mitochondrial membrane where it constitutes about 20% of the total lipid composition. It is essential for the optimal function of numerous enzymes that are involved in mitochondrial energy metabolism. (Wikipedia) Cardiolipin biosynthesis occurs mainly in the mitochondria, but there also exists an alternative synthesis route for CDP-diacylglycerol that takes place in the endoplasmic reticulum. This second route may supplement this pathway. All membrane-localized enzymes are coloured dark green in the image. First, dihydroxyacetone phosphate (or glycerone phosphate) from glycolysis is used by the cytosolic enzyme glycerol-3-phosphate dehydrogenase [NAD(+)] to synthesize sn-glycerol 3-phosphate. Second, the mitochondrial outer membrane enzyme glycerol-3-phosphate acyltransferase esterifies an acyl-group to the sn-1 position of sn-glycerol 3-phosphate to form 1-acyl-sn-glycerol 3-phosphate (lysophosphatidic acid or LPA). Third, the enzyme 1-acyl-sn-glycerol-3-phosphate acyltransferase converts LPA into phosphatidic acid (PA or 1,2-diacyl-sn-glycerol 3-phosphate) by esterifying an acyl-group to the sn-2 position of the glycerol backbone. PA is then transferred to the inner mitochondrial membrane to continue cardiolipin synthesis. Fourth, magnesium-dependent phosphatidate cytidylyltransferase catalyzes the conversion of PA into CDP-diacylglycerol. Fifth, CDP-diacylglycerol--glycerol-3-phosphate 3-phosphatidyltransferase synthesizes phosphatidylglycerophosphate (PGP). Sixth, phosphatidylglycerophosphatase and protein-tyrosine phosphatase dephosphorylates PGP to form phosphatidylglycerol (PG). Last, cardiolipin synthase catalyzes the synthesis of cardiolipin by transferring a phosphatidyl group from a second CDP-diacylglycerol to PG. It requires a divalent metal cation cofactor. Newly synthesized cardiolipins undergo remodeling, a process carried out by the enzyme tafazzin. A mutated tafazzin gene disrupts this post-synthetic remodeling and causes Barth syndrome (BTHS), an X-linked human disease (PMID: 16973164). BTHS patients seem to lack acyl specificity and consequently, many potential cardiolipin species can exist (PMID: 16226238).

References
PMID 16678169, PMID 21173190, PMID 22409430, PMID 18238778, PMID 16460752, PMID 24549054, PMID 7772607, PMID 14702039, PMID 17974005